EMBL GEMs Bacillus massilioanorexius AP8: Exchange and demand reactions
Organism: Bacillus massilioanorexius AP8
202 reactions.

Boundary reactions, extracellular space, both ways: D-Glucose; H2O; 2',3'-Cyclic AMP; 2',3'-Cyclic CMP; 2',3'-Cyclic GMP; 2',3'-Cyclic UMP; H+; 2 Hydroxymethyl phenol; 2-Phosphoglycolate; L-Leucine; 3'-AMP; 3'-cmp; 3'-GMP; 3-Methylbutanoic acid; 3'-UMP; 4-Hydroxybenzaldehyde; 4-Hydroxybenzoate; L-Alanine; Chloride; 5-Dehydro-D-gluconate; 5-Methylthio-D-ribose; L-Arabinose; L Arabinitol; 4-Aminobutanoate; Acetaldehyde; Acetate; Choline; Phosphate; Riboflavin; Adenosine; Ammonium; Acetamide; L-Malate; D-Alanyl-D-alanine; L-Asparagine; L-Cysteine; D-Alanine; L-Glutamine; Glycine; L-Serine; L-Threonine; L-Arginine; Allantoin; Cys-Gly; Maltose; D Arabinose; Fe3+; Arbutin; L-Lysine; L-Aspartate; Arsenite; Arsenate; Potassium; L-Proline; Beta-Alanine; Cellobiose; Methanol; Butanol; Butyrate (n-C4:0); Benzaldehyde; Benzoate; Calcium; 1,5-Diaminopentane; Catechol; Choline sulfate; Citrate; Magnesium; Mn2+; Co2+; Zinc; Succinate; Formate; Oxalate; CO2; L-Carnitine; Cytosine; Crotonobetaine; Cu2+; O2; L-Glutamate; Cytidine; Deoxyadenosine; Decanoate (n-C10:0); Deoxycytidine; Dodecanoate (n-C12:0); D-Lactate; Dimethyl sulfide; Dimethyl sulfoxide; D-Serine; Deoxyuridine; D-Galacturonate; Hexadecanoate (n-C16:0); Hexadecenoate (n-C16:1); Tetradecanoate (n-C14:0); Ethanolamine; Ethanol; H2; Fe2+; Enterochelin; Fe-enterobactin; D-Fructose; L-Fucose; Fumarate; Sn-Glycero-3-phosphoethanolamine; D-Galactose; D-Galactarate; Reduced glutathione; D-Gluconate; D-Glucarate; D-Glucuronate; Glycerol 3-phosphate; Glycine betaine; Glycolate; Glycerol; Guanosine; Oxidized glutathione; Hydrogen peroxide; Guanine; Hydrogen sulfide; Protoheme; Hexanesulfonate; L-Histidine; 4-Hydroxyphenylacetate; Hydroquinone; Hypoxanthine; Hexanoate (n-C6:0); Taurine; L-Idonate; L-Isoleucine; Myo-Inositol; Lactose; L-alanine-L-glutamate; L-Lactate; D-Malate; Maltoheptaose; D-Mannose 1-phosphate; Two linked disacharide pentapeptide murein units (uncrosslinked, middle of chain); Two disacharide linked murein units, pentapeptide crosslinked tetrapeptide (A2pm->D-ala) (middle of chain); Two disacharide linked murein units, pentapeptide corsslinked tripeptide (A2pm->A2pm) (middle of chain); Three linked disacharide pentapeptide murein units (uncrosslinked, middle of chain); Three disacharide linked murein units (pentapeptide crosslinked tetrapeptide (A2pm->D-ala) tetrapeptide corsslinked tetrapeptide (A2pm->D-ala)) (middle of chain); Two disacharide linked murein units, tetrapeptide corsslinked tetrapeptide (A2pm->D-ala) (middle of chain); Three disacharide linked murein units (tetrapeptide crosslinked tetrapeptide (A2pm->D-ala) & tetrapeptide corsslinked tetrapeptide (A2pm->D-ala)) (middle of chain); Two linked disacharide pentapeptide and tetrapeptide murein units (uncrosslinked, middle of chain); Two linked disacharide tetrapeptide murein units (uncrosslinked, middle of chain); Two linked disacharide tetrapeptide and tripeptide murein units (uncrosslinked, middle of chain); Two linked disacharide pentapeptide and tripeptide murein units (uncrosslinked, middle of chain); Melibiose; L-Methionine; L Methionine S oxide.

Boundary reactions, extracellular space, both ways: L methionine R oxide; Molybdate; Undecaprenyl-diphospho-N-acetylmuramoyl-(N-acetylglucosamine)-L-ala-D-glu-meso-2,6-diaminopimeloyl-D-ala-D-ala; Undecaprenyl diphosphate; Methanesulfonate; NMN; Nitrite; Nitrate; Nitric oxide; Uridine; Oxaloacetate; Undecaprenyl diphosphate galactose-rhamnose-mannose-abequose-acetyl; Octanoate (n-C8:0); L Ornithine; Orotate; Phenylacetaldehyde; Phenylacetic acid; (R)-Pantothenate; Propanal; Propionate (n-C3:0); L-Prolinylglycine; Putrescine; Pyridoxine; Pyruvate; Sulfate; Urate; L-Tryptophan; L-Valine; Raffinose; Spermidine; Urea; D-Ribose; L-Rhamnose; Salicin; D-Sorbitol; Sulfite; Sulfur; Sucrose; L-tartrate; Thiamin; Thymidine; Toluene; Trehalose; Thiosulfate; Tetradecenoate (n-C14:1); Undecaprenyl phosphate; Uracil; Xanthine.

Boundary reactions, cytosol, leaves the system: Bis-molybdopterin guanine dinucleotide; 4-hydroxy-5-methyl-3(2H)-furanone; Molybdate; Siroheme.